Biosynthesis of secondary metabolites - Capnocytophaga sp. ARDL2
KEGG pathway capa01110
Organism: Capnocytophaga sp. ARDL2 (Prokaryotes > Bacteria > Bacteroidota > Capnocytophaga)
Genes are placed on KEGG's reference pathway by orthology. The organism may not use every step.
Only part of this genome's gene assignments is listed here.
Class: Pathway map

## Cysteine biosynthesis, serine => cysteine (module M00021, complete in this genome)
1) L-Serine <=> O-Acetyl-L-serine. L-Serine + Acetyl-CoA <=> O-Acetyl-L-serine + CoA (R00586, EC 2.3.1.30). Catalysed by serine O-acetyltransferase: epsC (AB4865_05330).
2) O-Acetyl-L-serine + Hydrogen sulfide <=> L-Cysteine. O-Acetyl-L-serine + Hydrogen sulfide <=> L-Cysteine + Acetate (R00897, EC 2.5.1.47). Catalysed by cysteine synthase: cysK (AB4865_05335).

## Heme biosynthesis, plants and bacteria, glutamate => heme (module M00121, partly present)
1) L-Glutamate <=> L-Glutamyl-tRNA(Glu). tRNA(Glu) + L-Glutamate + ATP <=> L-Glutamyl-tRNA(Glu) + Diphosphate + AMP (R05578, EC 6.1.1.17). Catalysed by glutamyl-tRNA synthetase: gltX (AB4865_03590).
2) L-Glutamyl-tRNA(Glu) <=> (S)-4-Amino-5-oxopentanoate. L-Glutamyl-tRNA(Glu) + NADPH + H+ <=> (S)-4-Amino-5-oxopentanoate + tRNA(Glu) + NADP+ (R04109, EC 1.2.1.70). Catalysed by glutamyl-tRNA reductase: hemA (AB4865_03575).
3) (S)-4-Amino-5-oxopentanoate <=> 5-Aminolevulinate. Reaction R02272.
4) 5-Aminolevulinate <=> Porphobilinogen. 2 5-Aminolevulinate <=> Porphobilinogen + 2 H2O (R00036, EC 4.2.1.24). Catalysed by porphobilinogen synthase: hemB (AB4865_12385).
5) Porphobilinogen <=> Hydroxymethylbilane. 4 Porphobilinogen + H2O <=> Hydroxymethylbilane + 4 Ammonia (R00084, EC 2.5.1.61). Catalysed by hydroxymethylbilane synthase: hemC (AB4865_03570).
6) Hydroxymethylbilane <=> Uroporphyrinogen III. Reaction R03165.
7) Uroporphyrinogen III <=> Coproporphyrinogen III. Uroporphyrinogen III <=> Coproporphyrinogen III + 4 CO2 (R03197, EC 4.1.1.37). Catalysed by uroporphyrinogen decarboxylase: hemE (AB4865_12390).
8) Coproporphyrinogen III <=> Protoporphyrinogen IX. Coproporphyrinogen III + Oxygen <=> Protoporphyrinogen IX + 2 CO2 + 2 H2O (R03220, EC 1.3.3.3). Catalysed by coproporphyrinogen III oxidase: hemF (AB4865_04510). Alternatively: Coproporphyrinogen III + 2 S-Adenosyl-L-methionine <=> Protoporphyrinogen IX + 2 CO2 + 2 L-Methionine + 2 5'-Deoxyadenosine (R06895, EC 1.3.98.3). Catalysed by oxygen-independent coproporphyrinogen III oxidase: hemN (AB4865_09105).
9) Protoporphyrinogen IX => Protoporphyrin. Reaction R03222 or R09489 or R12605.
10) Protoporphyrin <=> Heme. Reaction R00310.

## Pantothenate biosynthesis, valine/L-aspartate => pantothenate (module M00119, partly present)
1) L-Valine <=> 3-Methyl-2-oxobutanoic acid. Reaction R01214.
2) 3-Methyl-2-oxobutanoic acid <=> 2-Dehydropantoate. 5,10-Methylenetetrahydrofolate + 3-Methyl-2-oxobutanoic acid + H2O <=> Tetrahydrofolate + 2-Dehydropantoate (R01226, EC 2.1.2.11). Catalysed by 3-methyl-2-oxobutanoate hydroxymethyltransferase: panB (AB4865_12080).
3) 2-Dehydropantoate <=> (R)-Pantoate. Reaction R02472.
4) New starting compound: L-Aspartate <=> beta-Alanine. L-Aspartate <=> beta-Alanine + CO2 (R00489, EC 4.1.1.11). Catalysed by aspartate 1-decarboxylase: panD (AB4865_01625).
5) (R)-Pantoate + beta-Alanine <=> Pantothenate. ATP + (R)-Pantoate + beta-Alanine <=> AMP + Diphosphate + Pantothenate (R02473, EC 6.3.2.1). Catalysed by pantoate--beta-alanine ligase: panC (AB4865_01565).

## Further reactions
- (R)-Mevalonate <=> (R)-5-Phosphomevalonate. ATP + (R)-Mevalonate <=> ADP + (R)-5-Phosphomevalonate (R02245, EC 2.7.1.36). Catalysed by mevalonate kinase: AB4865_00045.
- Isochorismate <=> 2-Succinyl-5-enolpyruvyl-6-hydroxy-3-cyclohexene-1-carboxylate. Isochorismate + 2-Oxoglutarate <=> 2-Succinyl-5-enolpyruvyl-6-hydroxy-3-cyclohexene-1-carboxylate + CO2 (R08165, EC 2.2.1.9). Catalysed by 2-succinyl-5-enolpyruvyl-6-hydroxy-3-cyclohexene-1-carboxylate synthase: menD (AB4865_08675).
- Glycine <=> L-Serine. 5,10-Methylenetetrahydrofolate + Glycine + H2O <=> Tetrahydrofolate + L-Serine (R00945, EC 2.1.2.1). Catalysed by glycine hydroxymethyltransferase: glyA (AB4865_00230).
- Glycine <=> Ammonia. Glycine + Tetrahydrofolate + NAD+ <=> 5,10-Methylenetetrahydrofolate + Ammonia + CO2 + NADH + H+ (R01221, EC 1.4.1.27). Catalysed by dihydrolipoyl dehydrogenase: lpdA (AB4865_12180); glycine cleavage system T protein (aminomethyltransferase): gcvT (AB4865_11265); glycine cleavage system H protein: gcvH (AB4865_04625).
- GTP <=> 2,5-Diamino-6-(5-phospho-D-ribosylamino)pyrimidin-4(3H)-one. GTP + 4 H2O <=> Formate + 2,5-Diamino-6-(5-phospho-D-ribosylamino)pyrimidin-4(3H)-one + 2 Orthophosphate (R00425, EC 3.5.4.25). Catalysed by 3,4-dihydroxy 2-butanone 4-phosphate synthase / GTP cyclohydrolase II: ribB (AB4865_10310).
- 2,5-Diamino-6-(5-phospho-D-ribosylamino)pyrimidin-4(3H)-one <=> 5-Amino-6-(5'-phosphoribosylamino)uracil. 2,5-Diamino-6-(5-phospho-D-ribosylamino)pyrimidin-4(3H)-one + H2O <=> 5-Amino-6-(5'-phosphoribosylamino)uracil + Ammonia (R03459, EC 3.5.4.26). Catalysed by diaminohydroxyphosphoribosylaminopyrimidine deaminase / 5-amino-6-(5-phosphoribosylamino)uracil reductase: ribD (AB4865_12010).
- 5-Amino-6-(5'-phosphoribosylamino)uracil <=> 5-Amino-6-(5'-phospho-D-ribitylamino)uracil. 5-Amino-6-(5'-phospho-D-ribitylamino)uracil + NADP+ <=> 5-Amino-6-(5'-phosphoribosylamino)uracil + NADPH + H+ (R03458, EC 1.1.1.193). Catalysed by diaminohydroxyphosphoribosylaminopyrimidine deaminase / 5-amino-6-(5-phosphoribosylamino)uracil reductase: ribD.
- D-Ribulose 5-phosphate <=> L-3,4-Dihydroxybutan-2-one 4-phosphate. D-Ribulose 5-phosphate <=> L-3,4-Dihydroxybutan-2-one 4-phosphate + Formate (R07281, EC 4.1.99.12). Catalysed by 3,4-dihydroxy 2-butanone 4-phosphate synthase / GTP cyclohydrolase II: ribB.
- 5-Amino-6-(1-D-ribitylamino)uracil + L-3,4-Dihydroxybutan-2-one 4-phosphate <=> 6,7-Dimethyl-8-(D-ribityl)lumazine. 5-Amino-6-(1-D-ribitylamino)uracil + L-3,4-Dihydroxybutan-2-one 4-phosphate <=> 6,7-Dimethyl-8-(D-ribityl)lumazine + 2 H2O + Orthophosphate (R04457, EC 2.5.1.78). Catalysed by 6,7-dimethyl-8-ribityllumazine synthase: ribH (AB4865_09740).
- 1,4-Dihydroxy-2-naphthoate + all-trans-Polyprenyl diphosphate <=> Demethylmenaquinol. all-trans-Polyprenyl diphosphate + 1,4-Dihydroxy-2-naphthoate <=> Demethylmenaquinol + Diphosphate + CO2 (R10757, EC 2.5.1.74). Catalysed by 1,4-dihydroxy-2-naphthoate polyprenyltransferase: menA (AB4865_09430).
- D-Mannose 6-phosphate <=> D-Mannose 1-phosphate (R01818, EC 5.4.2.8). Catalysed by phosphomannomutase: glmM (AB4865_11705).
- D-Mannose 1-phosphate <=> GDP-mannose. GTP + D-Mannose 1-phosphate <=> Diphosphate + GDP-mannose (R00885, EC 2.7.7.13). Catalysed by mannose-1-phosphate guanylyltransferase: AB4865_08325.
- L-Methionine <=> S-Adenosyl-L-methionine. Orthophosphate + Diphosphate + S-Adenosyl-L-methionine <=> ATP + L-Methionine + H2O (R00177, EC 2.5.1.6). Catalysed by S-adenosylmethionine synthetase: metK (AB4865_08475).
- (2S,4S)-4-Hydroxy-2,3,4,5-tetrahydrodipicolinate <=> 2,3,4,5-Tetrahydrodipicolinate. 2,3,4,5-Tetrahydrodipicolinate + NAD+ + H2O <=> (2S,4S)-4-Hydroxy-2,3,4,5-tetrahydrodipicolinate + NADH + H+ (R04198, EC 1.17.1.8). Catalysed by 4-hydroxy-tetrahydrodipicolinate reductase: dapB (AB4865_11765).
- (2S,4S)-4-Hydroxy-2,3,4,5-tetrahydrodipicolinate <=> 2,3,4,5-Tetrahydrodipicolinate. 2,3,4,5-Tetrahydrodipicolinate + NADP+ + H2O <=> (2S,4S)-4-Hydroxy-2,3,4,5-tetrahydrodipicolinate + NADPH + H+ (R04199, EC 1.17.1.8). Catalysed by 4-hydroxy-tetrahydrodipicolinate reductase: dapB.
- LL-2,6-Diaminoheptanedioate <=> meso-2,6-Diaminoheptanedioate (R02735, EC 5.1.1.7). Catalysed by diaminopimelate epimerase: dapF (AB4865_07845).
- 2-Dehydro-3-deoxy-D-arabino-heptonate 7-phosphate <=> 3-Dehydroquinate. 2-Dehydro-3-deoxy-D-arabino-heptonate 7-phosphate <=> 3-Dehydroquinate + Orthophosphate (R03083, EC 4.2.3.4). Catalysed by 3-dehydroquinate synthase: aroB (AB4865_08650).
- 3-Dehydroquinate <=> 3-Dehydroshikimate. 3-Dehydroquinate <=> 3-Dehydroshikimate + H2O (R03084, EC 4.2.1.10). Catalysed by 3-dehydroquinate dehydratase II: aroQ (AB4865_09860).
- L-Glutamine <=> Carbamoyl phosphate. 2 ATP + L-Glutamine + HCO3- + H2O <=> 2 ADP + Orthophosphate + L-Glutamate + Carbamoyl phosphate (R00575, EC 6.3.5.5). Catalysed by carbamoyl-phosphate synthase large subunit: carB (AB4865_04725).
- Chorismate <=> Anthranilate. Chorismate + Ammonia <=> Anthranilate + Pyruvate + H2O (R00985, EC 4.1.3.27). Catalysed by anthranilate synthase component II: AB4865_00015.
- Chorismate <=> Anthranilate. Chorismate + L-Glutamine <=> Anthranilate + Pyruvate + L-Glutamate (R00986, EC 4.1.3.27). Catalysed by anthranilate synthase component II: AB4865_00015.
- dTDP-4-dehydro-beta-L-rhamnose <=> dTDP-L-rhamnose. dTDP-L-rhamnose + NADP+ <=> dTDP-4-dehydro-beta-L-rhamnose + NADPH + H+ (R02777, EC 1.1.1.133). Catalysed by dTDP-4-dehydrorhamnose reductase: rfbD (AB4865_08305).
- Acetyl-CoA <=> Malonyl-CoA. ATP + Acetyl-CoA + HCO3- <=> ADP + Orthophosphate + Malonyl-CoA (R00742, EC 6.4.1.2). Catalysed by acetyl-CoA carboxylase, biotin carboxylase subunit: accC (AB4865_01470); acetyl-CoA carboxylase carboxyl transferase subunit beta: accD (AB4865_05510); acetyl-CoA carboxylase biotin carboxyl carrier protein: accB (AB4865_01465).
- Acetate <=> Acetyl-CoA. ATP + Acetate + CoA <=> AMP + Diphosphate + Acetyl-CoA (R00235, EC 6.2.1.1). Catalysed by acetyl-CoA synthetase: acs (AB4865_07835).
- Pyruvate <=> Phosphoenolpyruvate. ATP + Pyruvate <=> ADP + Phosphoenolpyruvate (R00200, EC 2.7.1.40). Catalysed by pyruvate kinase: pyk (AB4865_04225).
- Pyruvate <=> Acetyl-CoA. Pyruvate + CoA + NAD+ <=> Acetyl-CoA + CO2 + NADH + H+ (R00209, EC 1.2.1.104). Catalysed by pyruvate dehydrogenase E1 component subunit alpha: pdhA (AB4865_11915); dihydrolipoyl dehydrogenase: lpdA.
- L-Valine <=> 3-Methyl-2-oxobutanoic acid. L-Valine + H2O + NAD+ <=> 3-Methyl-2-oxobutanoic acid + Ammonia + NADH + H+ (R01434, EC 1.4.1.9). Catalysed by leucine dehydrogenase: AB4865_06440.
- L-Isoleucine <=> (S)-3-Methyl-2-oxopentanoic acid. L-Isoleucine + NAD+ + H2O <=> (S)-3-Methyl-2-oxopentanoic acid + Ammonia + NADH + H+ (R02196, EC 1.4.1.9). Catalysed by leucine dehydrogenase: AB4865_06440.
- 2-Oxoglutarate <=> Succinyl-CoA. 2-Oxoglutarate + CoA + NAD+ <=> Succinyl-CoA + CO2 + NADH + H+ (R08549, EC 1.2.1.105). Catalysed by dihydrolipoyl dehydrogenase: lpdA.
- Uroporphyrinogen I <=> Coproporphyrinogen I. Uroporphyrinogen I <=> Coproporphyrinogen I + 4 CO2 (R04972, EC 4.1.1.37). Catalysed by uroporphyrinogen decarboxylase: hemE.
- Heme <=> Heme O. Heme + H2O + trans,trans-Farnesyl diphosphate <=> Heme O + Diphosphate (R07411, EC 2.5.1.141). Catalysed by heme o synthase: cyoE (AB4865_04765).
- 3-Phospho-D-glycerate <=> 3-Phospho-D-glyceroyl phosphate. ATP + 3-Phospho-D-glycerate <=> ADP + 3-Phospho-D-glyceroyl phosphate (R01512, EC 2.7.2.3). Catalysed by phosphoglycerate kinase: pgk (AB4865_02455).
- O-Phospho-L-serine <=> 3-Phosphonooxypyruvate. O-Phospho-L-serine + 2-Oxoglutarate <=> 3-Phosphonooxypyruvate + L-Glutamate (R04173, EC 2.6.1.52). Catalysed by phosphoserine aminotransferase: serC (AB4865_09695).
- L-Serine <=> L-Cysteine. L-Serine + Hydrogen sulfide <=> L-Cysteine + H2O (R00891, EC 4.2.1.22). Catalysed by cystathionine beta-synthase: AB4865_05000.
- L-Serine <=> L-Cystathionine. L-Serine + L-Homocysteine <=> L-Cystathionine + H2O (R01290, EC 4.2.1.22). Catalysed by cystathionine beta-synthase: AB4865_05000.
- 2-Phospho-D-glycerate <=> 3-Phospho-D-glycerate (R01518, EC 5.4.2.12). Catalysed by 2,3-bisphosphoglycerate-independent phosphoglycerate mutase: gpmI (AB4865_01610).
- Ammonia <=> L-Glutamine. L-Glutamine + H2O <=> L-Glutamate + Ammonia (R00256, EC 6.3.5.5). Catalysed by carbamoyl-phosphate synthase large subunit: carB.
- L-Ornithine <=> L-Glutamate 5-semialdehyde. L-Ornithine + 2-Oxoglutarate <=> L-Glutamate 5-semialdehyde + L-Glutamate (R00667, EC 2.6.1.13). Catalysed by ornithine--oxo-acid transaminase: rocD (AB4865_08195).
- D-Glyceraldehyde 3-phosphate <=> Glycerone phosphate (R01015, EC 5.3.1.1). Catalysed by triosephosphate isomerase (TIM): tpiA (AB4865_08190).
- D-Ribose 5-phosphate <=> D-Ribulose 5-phosphate (R01056, EC 5.3.1.6). Catalysed by ribose 5-phosphate isomerase B: rpiB (AB4865_01155).
- D-Glyceraldehyde 3-phosphate + Sedoheptulose 7-phosphate <=> D-Erythrose 4-phosphate + D-Fructose 6-phosphate. Sedoheptulose 7-phosphate + D-Glyceraldehyde 3-phosphate <=> D-Erythrose 4-phosphate + D-Fructose 6-phosphate (R08575, EC 2.2.1.2). Catalysed by transaldolase: fsa (AB4865_09690).
- D-Fructose 6-phosphate <=> D-Fructose 1,6-bisphosphate. D-Fructose 1,6-bisphosphate + H2O <=> D-Fructose 6-phosphate + Orthophosphate (R00762, EC 3.1.3.11). Catalysed by fructose-1,6-bisphosphatase I: fbp (AB4865_03915).
- 2-Oxoadipate <=> Glutaryl-CoA. 2-Oxoadipate + CoA + NAD+ <=> Glutaryl-CoA + CO2 + NADH + H+ (R01933, EC 1.2.1.-). Catalysed by dihydrolipoyl dehydrogenase: lpdA.
- D-Glucose 1-phosphate <=> alpha-D-Glucose 6-phosphate (R00959, EC 5.4.2.2). Catalysed by phosphoglucomutase: AB4865_00360.
- alpha-D-Glucose 6-phosphate <=> beta-D-Glucose 6-phosphate (R02739, EC 5.3.1.9). Catalysed by glucose-6-phosphate isomerase: pgi (AB4865_05050).
- alpha-D-Glucose 6-phosphate <=> beta-D-Fructose 6-phosphate (R02740, EC 5.3.1.9). Catalysed by glucose-6-phosphate isomerase: pgi.
- alpha-D-Glucose 6-phosphate <=> D-Fructose 6-phosphate (R13199, EC 5.3.1.9). Catalysed by glucose-6-phosphate isomerase: pgi.
- D-Glucose 1-phosphate <=> D-Glucose 6-phosphate (R08639, EC 5.4.2.2). Catalysed by phosphoglucomutase: AB4865_00360.
- D-Glucose 6-phosphate <=> D-Fructose 6-phosphate (R00771, EC 5.3.1.9). Catalysed by glucose-6-phosphate isomerase: pgi.
- Succinate <=> Succinyl-CoA. ATP + Succinate + CoA <=> ADP + Orthophosphate + Succinyl-CoA (R00405, EC 6.2.1.5). Catalysed by succinyl-CoA synthetase alpha subunit: sucD (AB4865_06010); succinyl-CoA synthetase beta subunit: sucC (AB4865_11900).
- IMP <=> 1-(5'-Phosphoribosyl)-5-formamido-4-imidazolecarboxamide. IMP + H2O <=> 1-(5'-Phosphoribosyl)-5-formamido-4-imidazolecarboxamide (R01127, EC 3.5.4.10). Catalysed by phosphoribosylaminoimidazolecarboxamide formyltransferase / IMP cyclohydrolase: purH (AB4865_11955).
- Xanthosine 5'-phosphate <=> Xanthosine. Xanthosine 5'-phosphate + H2O <=> Xanthosine + Orthophosphate (R02719, EC 3.1.3.5). Catalysed by 5'/3'-nucleotidase: surE (AB4865_02140).
- L-Asparagine <=> L-Aspartate. L-Asparagine + H2O <=> L-Aspartate + Ammonia (R00485, EC 3.5.1.1). Catalysed by L-asparaginase: AB4865_04685.
- L-Asparagine <=> L-Aspartate. ATP + L-Aspartate + L-Glutamine + H2O <=> AMP + Diphosphate + L-Asparagine + L-Glutamate (R00578, EC 6.3.5.4). Catalysed by asparagine synthase (glutamine-hydrolysing): asnB (AB4865_08335).
- L-Leucine <=> 4-Methyl-2-oxopentanoate. L-Leucine + H2O + NAD+ <=> 4-Methyl-2-oxopentanoate + Ammonia + NADH + H+ (R01088, EC 1.4.1.9). Catalysed by leucine dehydrogenase: AB4865_06440.
- 5'-Phosphoribosyl-N-formylglycinamide <=> 2-(Formamido)-N1-(5'-phosphoribosyl)acetamidine. ATP + 5'-Phosphoribosyl-N-formylglycinamide + L-Glutamine + H2O <=> ADP + Orthophosphate + 2-(Formamido)-N1-(5'-phosphoribosyl)acetamidine + L-Glutamate (R04463, EC 6.3.5.3). Catalysed by phosphoribosylformylglycinamidine synthase: purL (AB4865_12480).
- 1-(5'-Phosphoribosyl)-5-amino-4-(N-succinocarboxamide)-imidazole <=> 1-(5'-Phosphoribosyl)-5-amino-4-imidazolecarboxamide. 1-(5'-Phosphoribosyl)-5-amino-4-(N-succinocarboxamide)-imidazole <=> Fumarate + 1-(5'-Phosphoribosyl)-5-amino-4-imidazolecarboxamide (R04559, EC 4.3.2.2). Catalysed by adenylosuccinate lyase: purB (AB4865_07815).
- 1-(5'-Phosphoribosyl)-5-amino-4-imidazolecarboxamide <=> 1-(5'-Phosphoribosyl)-5-formamido-4-imidazolecarboxamide. 10-Formyltetrahydrofolate + 1-(5'-Phosphoribosyl)-5-amino-4-imidazolecarboxamide <=> Tetrahydrofolate + 1-(5'-Phosphoribosyl)-5-formamido-4-imidazolecarboxamide (R04560, EC 2.1.2.3). Catalysed by phosphoribosylaminoimidazolecarboxamide formyltransferase / IMP cyclohydrolase: purH.
- Enzyme N6-(dihydrolipoyl)lysine + NAD+ <=> Enzyme N6-(lipoyl)lysine + NADH + H+ (R07618, EC 1.8.1.4). Catalysed by dihydrolipoyl dehydrogenase: lpdA.

## Modules complete in this genome
- Cysteine biosynthesis, serine => cysteine (M00021)
